Path2Models BMID000000141198: genome-scale metabolic model of Corynebacterium aurimucosum (strain ATCC 700975 / DSM 44827 / CN-1)
Generated automatically from KEGG and MetaCyc with the SuBliMinaL Toolbox for the Path2Models project (PMID 24180668). The file also holds 1647 placeholder transport steps without genes, one for each metabolite, which are not listed.

The model has 1712 reactions, 3230 metabolites and 1181 genes. Metabolites by compartment: intracellular 1599, extracellular 1598, biomass 33.
The model assigns no subsystems; reactions are grouped by the KEGG pathway of their KEGG reaction, so a group may be only a fragment of its pathway. Arrows are two-way because the pipeline did not curate directions.

Subsystems (reactions, genes):
- Reactions with no subsystem: 709, 420
- Purine metabolism: 85, 99
- Pyrimidine metabolism: 52, 70
- Arginine and proline metabolism: 46, 48
- Fatty acid biosynthesis: 45, 17
- Glycolysis / Gluconeogenesis: 42, 61
- Pyruvate metabolism: 42, 53
- Cysteine and methionine metabolism: 35, 38
- Glycine, serine and threonine metabolism: 34, 55
- Amino sugar and nucleotide sugar metabolism: 32, 49
- Carbon fixation pathways in prokaryotes: 30, 60
- Alanine, aspartate and glutamate metabolism: 29, 50
- Phenylalanine, tyrosine and tryptophan biosynthesis: 29, 38
- Methane metabolism: 28, 59
- One carbon pool by folate: 28, 30
- Fatty acid degradation: 27, 29
- Citrate cycle (TCA cycle): 26, 32
- Aminoacyl-tRNA biosynthesis: 26, 51
- Pentose phosphate pathway: 24, 35
- Starch and sucrose metabolism: 24, 30
- Valine, leucine and isoleucine biosynthesis: 24, 23
- Propanoate metabolism: 23, 25
- Folate biosynthesis: 23, 21
- Glyoxylate and dicarboxylate metabolism: 22, 39
- Pantothenate and CoA biosynthesis: 22, 34
- Fatty acid elongation: 20, 16
- Porphyrin and chlorophyll metabolism: 20, 30
- Carbon fixation in photosynthetic organisms: 19, 27
- Valine, leucine and isoleucine degradation: 19, 19
- Butanoate metabolism: 19, 37
- Histidine metabolism: 19, 32
- Terpenoid backbone biosynthesis: 18, 27
- Ubiquinone and other terpenoid-quinone biosynthesis: 18, 14
- Nicotinate and nicotinamide metabolism: 18, 17
- Lysine biosynthesis: 16, 28
- Vitamin B6 metabolism: 16, 9
- Fructose and mannose metabolism: 15, 21
- Sulfur metabolism: 15, 18
- Tyrosine metabolism: 15, 20
- Peptidoglycan biosynthesis: 15, 22
- Phenylalanine metabolism: 15, 15
- Galactose metabolism: 14, 16
- Glycerophospholipid metabolism: 14, 18
- Selenocompound metabolism: 13, 16
- alpha-Linolenic acid metabolism: 13, 10
- Glycerolipid metabolism: 12, 16
- Riboflavin metabolism: 12, 12
- Biosynthesis of unsaturated fatty acids: 11, 10
- beta-Alanine metabolism: 11, 14
- Thiamine metabolism: 11, 12
- Tryptophan metabolism: 10, 19
- Nitrogen metabolism: 9, 11
- Benzoate degradation: 8, 15
- Streptomycin biosynthesis: 8, 10
- Inositol phosphate metabolism: 7, 6
- Glutathione metabolism: 7, 11
- Lysine degradation: 7, 16
- D-Glutamine and D-glutamate metabolism: 7, 14
- Biotin metabolism: 7, 5
- C5-Branched dibasic acid metabolism: 6, 13
- Lipoic acid metabolism: 6, 4
- Steroid degradation: 6, 0
- Styrene degradation: 5, 3
- Xylene degradation: 5, 4
- Chloroalkane and chloroalkene degradation: 5, 2
- Pentose and glucuronate interconversions: 4, 7
- Aminobenzoate degradation: 4, 11
- Taurine and hypotaurine metabolism: 4, 8
- Polyketide sugar unit biosynthesis: 4, 6
- Biosynthesis of type II polyketide products: 4, 1
- Ascorbate and aldarate metabolism: 3, 3
- Cyanoamino acid metabolism: 3, 7
- Glucosinolate biosynthesis: 3, 3
- Butirosin and neomycin biosynthesis: 3, 3
- Polycyclic aromatic hydrocarbon degradation: 3, 1
- Naphthalene degradation: 3, 1
- Limonene and pinene degradation: 3, 3
- Retinol metabolism: 3, 2
- Carotenoid biosynthesis: 3, 1
- Novobiocin biosynthesis: 2, 4
- Isoquinoline alkaloid biosynthesis: 2, 2
- Tropane, piperidine and pyridine alkaloid biosynthesis: 2, 3
- Caprolactam degradation: 2, 3
- Chlorocyclohexane and chlorobenzene degradation: 2, 2
- D-Alanine metabolism: 2, 4
- Toluene degradation: 2, 5
- Primary bile acid biosynthesis: 2, 1
- Dioxin degradation: 2, 3
- Synthesis and degradation of ketone bodies: 1, 3
- Biosynthesis of siderophore group nonribosomal peptides: 1, 2
- Benzoxazinoid biosynthesis: 1, 3
- Biosynthesis of vancomycin group antibiotics: 1, 2
- Tetracycline biosynthesis: 1, 2
- Aflatoxin biosynthesis: 1, 2
- Zeatin biosynthesis: 1, 1
- Lipopolysaccharide biosynthesis: 1, 2
- Phosphonate and phosphinate metabolism: 1, 2
- Biosynthesis of ansamycins: 1, 1
- Geraniol degradation: 1, 2

Biomass reaction BIOMASS_REACTION: glycine + L-tyrosine zwitterion + L-aspartate(1-) + L-lysinium(1+) + L-threonine zwitterion + L-isoleucine zwitterion + L-leucine zwitterion + L-valine zwitterion + L-argininium(1+) + L-asparagine zwitterion + glutamate(1-) + L-glutamine zwitterion + L-proline + L-histidine zwitterion + L-alanine zwitterion + L-serine + L-cysteine zwitterion + L-methionine zwitterion + L-phenylalanine + L-tryptophan zwitterion + AMP + GMP(3-) + CMP + UMP(2-) + dAMP + dGMP(2-) + dCMP(2-) + dTMP + glycogen + ATP => ADP + phosphate + biomass